AGORA2 Acinetobacter baumannii AB 2008 23 01 01 7: Biotin metabolism
Organism: Acinetobacter baumannii AB 2008 23 01 01 7
15 reactions and 7 genes.

reaction | equation | compartment | EC | gene rule | PMID
8-amino-7-oxononanoate synthase | L-alanine + H+ + Pimeloyl-CoA <=> 8-Amino-7-oxononanoate + CO2 + CoA | cytosol | 2.3.1.47 | - | -
adenosylmethionine-8-amino-7-oxononanoate transaminase | 8-Amino-7-oxononanoate + S-Adenosyl-L-methionine <=> S-Adenosyl-4-methylthio-2-oxobutanoate + 7,8-Diaminononanoate | cytosol | 2.6.1.62 | 1221261.3.3074.peg | -
dethiobiotin synthase | ATP + CO2 + 7,8-Diaminononanoate => ADP + Dethiobiotin + 3 H+ + phosphate | cytosol | 6.3.3.3 | 1221261.3.3077.peg | -
Biotin synthase | S-Adenosyl-L-methionine + Dethiobiotin + Sulfur => Biotin + 5-Deoxyadenosine + H+ + L-methionine | cytosol | 2.8.1.6 | 1221261.3.3593.peg | -
biotin-carboxyl-carrier-protein:carbon-dioxide ligase (ADP-forming) | Holocarboxylase (biotin covalent bound to Lys residue of apoC) + ATP + Bicarbonate => ADP + Carboxybiotin-carboxyl-carrier protein + H+ + phosphate | cytosol | - | (B757_RS0111670 or B757_RS0109040) and unknown genes and (B757_RS0109040 or B757_RS0111665) | -
Malonyl-CoA methyltransferase BioC | S-Adenosyl-L-methionine + Malonyl-CoA => S-Adenosyl-L-homocysteine + Malonyl-CoA methyl ester | cytosol | 2.1.1.197 | - | -
Malonyl-CoA condensation catalyzed by FabH | H+ + Malonyl-[acyl-carrier protein] + Malonyl-CoA methyl ester => 3-ketoglutaryl-ACP methyl ester + CO2 + CoA | cytosol | - | - | -
3-ketoacyl-ACP-reductase (FabG) | 3-ketoglutaryl-ACP methyl ester + H+ + NADPH => 3-hydroxyglutaryl-ACP methyl ester + NADP+ | cytosol | - | - | -
3-hydroxyacyl-ACP-dehydratase (FabZ) | 3-hydroxyglutaryl-ACP methyl ester => Enoylglutaryl-ACP methyl ester + H2O | cytosol | - | - | -
Enoyl-ACP-reductase (FabI) | Enoylglutaryl-ACP methyl ester + H+ + NADPH => Glutaryl-ACP methyl ester + NADP+ | cytosol | - | - | -
Glutaryl-ACP condensation catalyzed by FabB or FabF | Glutaryl-ACP methyl ester + H+ + Malonyl-[acyl-carrier protein] => 3-ketopimeloyl-ACP methyl ester + acyl carrier protein + CO2 | cytosol | - | - | -
3-ketoacyl-ACP-reductase (FabG) | 3-ketopimeloyl-ACP methyl ester + H+ + NADPH => 3-hydroxypimeloyl-ACP methyl ester + NADP+ | cytosol | - | - | -
3-hydroxyacyl-ACP-dehydratase (FabZ) | 3-hydroxypimeloyl-ACP methyl ester => Enoylpimeloyl-ACP methyl ester + H2O | cytosol | - | - | -
Enoyl-ACP-reductase (FabI) | Enoylpimeloyl-ACP methyl ester + H+ + NADPH => NADP+ + Pimeloyl-ACP methyl ester | cytosol | - | - | -
Cleavage of ester from pimeloyl-ACP methyl ester (BioH) | H2O + Pimeloyl-ACP methyl ester => H+ + methanol + Pimeloyl-ACP | cytosol | 3.1.1.85 | 1221261.3.3073_6.peg | -